Phosphatidate phosphatase LPIN1 (gene LPIN1, UniProt Q14693, HMDBP11805, locus 2p25.1); also called Lipin-1 (part 6 of 86)

Organism: Homo sapiens

Pathways
De Novo Triacylglycerol Biosynthesis TG(14:0/22:1(13Z)/16:1(9Z)) (SMP16553); De Novo Triacylglycerol Biosynthesis TG(14:0/22:1(13Z)/18:0) (SMP16548); De Novo Triacylglycerol Biosynthesis TG(14:0/22:1(13Z)/18:1(11Z)) (SMP16554); De Novo Triacylglycerol Biosynthesis TG(14:0/22:1(13Z)/18:1(9Z)) (SMP16555); De Novo Triacylglycerol Biosynthesis TG(14:0/22:1(13Z)/18:2(9Z,12Z)) (SMP16560); De Novo Triacylglycerol Biosynthesis TG(14:0/22:1(13Z)/18:3(6Z,9Z,12Z)) (SMP16561); De Novo Triacylglycerol Biosynthesis TG(14:0/22:1(13Z)/18:3(9Z,12Z,15Z)) (SMP16566); De Novo Triacylglycerol Biosynthesis TG(14:0/22:1(13Z)/18:4(6Z,9Z,12Z,15Z)) (SMP16567); De Novo Triacylglycerol Biosynthesis TG(14:0/22:1(13Z)/20:0) (SMP16549); De Novo Triacylglycerol Biosynthesis TG(14:0/22:1(13Z)/20:1(11Z)) (SMP16556); De Novo Triacylglycerol Biosynthesis TG(14:0/22:1(13Z)/20:2(11Z,14Z)) (SMP32507); De Novo Triacylglycerol Biosynthesis TG(14:0/22:1(13Z)/20:3(5Z,8Z,11Z)) (SMP16557); De Novo Triacylglycerol Biosynthesis TG(14:0/22:1(13Z)/20:3(8Z,11Z,14Z)) (SMP32508); De Novo Triacylglycerol Biosynthesis TG(14:0/22:1(13Z)/20:4(5Z,8Z,11Z,14Z)) (SMP16562); De Novo Triacylglycerol Biosynthesis TG(14:0/22:1(13Z)/20:4(8Z,11Z,14Z,17Z)) (SMP16568); De Novo Triacylglycerol Biosynthesis TG(14:0/22:1(13Z)/20:5(5Z,8Z,11Z,14Z,17Z)) (SMP16569); De Novo Triacylglycerol Biosynthesis TG(14:0/22:1(13Z)/22:0) (SMP16550); De Novo Triacylglycerol Biosynthesis TG(14:0/22:1(13Z)/22:1(13Z)) (SMP16558); De Novo Triacylglycerol Biosynthesis TG(14:0/22:1(13Z)/22:2(13Z,16Z)) (SMP16563); De Novo Triacylglycerol Biosynthesis TG(14:0/22:1(13Z)/22:4(7Z,10Z,13Z,16Z)) (SMP16564); De Novo Triacylglycerol Biosynthesis TG(14:0/22:1(13Z)/22:5(4Z,7Z,10Z,13Z,16Z)) (SMP16565); De Novo Triacylglycerol Biosynthesis TG(14:0/22:1(13Z)/22:5(7Z,10Z,13Z,16Z,19Z)) (SMP16570); De Novo Triacylglycerol Biosynthesis TG(14:0/22:1(13Z)/22:6(4Z,7Z,10Z,13Z,16Z,19Z)) (SMP16571); De Novo Triacylglycerol Biosynthesis TG(14:0/22:1(13Z)/24:0) (SMP16551); De Novo Triacylglycerol Biosynthesis TG(14:0/22:1(13Z)/24:1(15Z)) (SMP16559); De Novo Triacylglycerol Biosynthesis TG(14:0/22:2(13Z,16Z)/14:0) (SMP16680); De Novo Triacylglycerol Biosynthesis TG(14:0/22:2(13Z,16Z)/14:1(9Z)) (SMP16687); De Novo Triacylglycerol Biosynthesis TG(14:0/22:2(13Z,16Z)/15:0) (SMP16681); De Novo Triacylglycerol Biosynthesis TG(14:0/22:2(13Z,16Z)/16:0) (SMP16682); De Novo Triacylglycerol Biosynthesis TG(14:0/22:2(13Z,16Z)/16:1(9Z)) (SMP16688); De Novo Triacylglycerol Biosynthesis TG(14:0/22:2(13Z,16Z)/18:0) (SMP16683); De Novo Triacylglycerol Biosynthesis TG(14:0/22:2(13Z,16Z)/18:1(11Z)) (SMP16689); De Novo Triacylglycerol Biosynthesis TG(14:0/22:2(13Z,16Z)/18:1(9Z)) (SMP16690); De Novo Triacylglycerol Biosynthesis TG(14:0/22:2(13Z,16Z)/18:2(9Z,12Z)) (SMP16695); De Novo Triacylglycerol Biosynthesis TG(14:0/22:2(13Z,16Z)/18:3(6Z,9Z,12Z)) (SMP16696); De Novo Triacylglycerol Biosynthesis TG(14:0/22:2(13Z,16Z)/18:3(9Z,12Z,15Z)) (SMP16701); De Novo Triacylglycerol Biosynthesis TG(14:0/22:2(13Z,16Z)/18:4(6Z,9Z,12Z,15Z)) (SMP16702); De Novo Triacylglycerol Biosynthesis TG(14:0/22:2(13Z,16Z)/20:0) (SMP16684); De Novo Triacylglycerol Biosynthesis TG(14:0/22:2(13Z,16Z)/20:1(11Z)) (SMP16691); De Novo Triacylglycerol Biosynthesis TG(14:0/22:2(13Z,16Z)/20:2(11Z,14Z)) (SMP32509); De Novo Triacylglycerol Biosynthesis TG(14:0/22:2(13Z,16Z)/20:3(5Z,8Z,11Z)) (SMP16692); De Novo Triacylglycerol Biosynthesis TG(14:0/22:2(13Z,16Z)/20:3(8Z,11Z,14Z)) (SMP32510); De Novo Triacylglycerol Biosynthesis TG(14:0/22:2(13Z,16Z)/20:4(5Z,8Z,11Z,14Z)) (SMP16697); De Novo Triacylglycerol Biosynthesis TG(14:0/22:2(13Z,16Z)/20:4(8Z,11Z,14Z,17Z)) (SMP16703); De Novo Triacylglycerol Biosynthesis TG(14:0/22:2(13Z,16Z)/20:5(5Z,8Z,11Z,14Z,17Z)) (SMP16704); De Novo Triacylglycerol Biosynthesis TG(14:0/22:2(13Z,16Z)/22:0) (SMP16685); De Novo Triacylglycerol Biosynthesis TG(14:0/22:2(13Z,16Z)/22:1(13Z)) (SMP16693); De Novo Triacylglycerol Biosynthesis TG(14:0/22:2(13Z,16Z)/22:2(13Z,16Z)) (SMP16698); De Novo Triacylglycerol Biosynthesis TG(14:0/22:2(13Z,16Z)/22:4(7Z,10Z,13Z,16Z)) (SMP16699); De Novo Triacylglycerol Biosynthesis TG(14:0/22:2(13Z,16Z)/22:5(4Z,7Z,10Z,13Z,16Z)) (SMP16700); De Novo Triacylglycerol Biosynthesis TG(14:0/22:2(13Z,16Z)/22:5(7Z,10Z,13Z,16Z,19Z)) (SMP16705); De Novo Triacylglycerol Biosynthesis TG(14:0/22:2(13Z,16Z)/22:6(4Z,7Z,10Z,13Z,16Z,19Z)) (SMP16706); De Novo Triacylglycerol Biosynthesis TG(14:0/22:2(13Z,16Z)/24:0) (SMP16686); De Novo Triacylglycerol Biosynthesis TG(14:0/22:2(13Z,16Z)/24:1(15Z)) (SMP16694); De Novo Triacylglycerol Biosynthesis TG(14:0/22:4(7Z,10Z,13Z,16Z)/14:0) (SMP16707); De Novo Triacylglycerol Biosynthesis TG(14:0/22:4(7Z,10Z,13Z,16Z)/14:1(9Z)) (SMP16714); De Novo Triacylglycerol Biosynthesis TG(14:0/22:4(7Z,10Z,13Z,16Z)/15:0) (SMP16708); De Novo Triacylglycerol Biosynthesis TG(14:0/22:4(7Z,10Z,13Z,16Z)/16:0) (SMP16709); De Novo Triacylglycerol Biosynthesis TG(14:0/22:4(7Z,10Z,13Z,16Z)/16:1(9Z)) (SMP16715); De Novo Triacylglycerol Biosynthesis TG(14:0/22:4(7Z,10Z,13Z,16Z)/18:0) (SMP16710); De Novo Triacylglycerol Biosynthesis TG(14:0/22:4(7Z,10Z,13Z,16Z)/18:1(11Z)) (SMP16716); De Novo Triacylglycerol Biosynthesis TG(14:0/22:4(7Z,10Z,13Z,16Z)/18:1(9Z)) (SMP16717); De Novo Triacylglycerol Biosynthesis TG(14:0/22:4(7Z,10Z,13Z,16Z)/18:2(9Z,12Z)) (SMP16722); De Novo Triacylglycerol Biosynthesis TG(14:0/22:4(7Z,10Z,13Z,16Z)/18:3(6Z,9Z,12Z)) (SMP16723); De Novo Triacylglycerol Biosynthesis TG(14:0/22:4(7Z,10Z,13Z,16Z)/18:3(9Z,12Z,15Z)) (SMP16728); De Novo Triacylglycerol Biosynthesis TG(14:0/22:4(7Z,10Z,13Z,16Z)/18:4(6Z,9Z,12Z,15Z)) (SMP16729); De Novo Triacylglycerol Biosynthesis TG(14:0/22:4(7Z,10Z,13Z,16Z)/20:0) (SMP16711); De Novo Triacylglycerol Biosynthesis TG(14:0/22:4(7Z,10Z,13Z,16Z)/20:1(11Z)) (SMP16718); De Novo Triacylglycerol Biosynthesis TG(14:0/22:4(7Z,10Z,13Z,16Z)/20:2(11Z,14Z)) (SMP32511); De Novo Triacylglycerol Biosynthesis TG(14:0/22:4(7Z,10Z,13Z,16Z)/20:3(5Z,8Z,11Z)) (SMP16719); De Novo Triacylglycerol Biosynthesis TG(14:0/22:4(7Z,10Z,13Z,16Z)/20:3(8Z,11Z,14Z)) (SMP32512); De Novo Triacylglycerol Biosynthesis TG(14:0/22:4(7Z,10Z,13Z,16Z)/20:4(5Z,8Z,11Z,14Z)) (SMP16724); De Novo Triacylglycerol Biosynthesis TG(14:0/22:4(7Z,10Z,13Z,16Z)/20:4(8Z,11Z,14Z,17Z)) (SMP16730); De Novo Triacylglycerol Biosynthesis TG(14:0/22:4(7Z,10Z,13Z,16Z)/20:5(5Z,8Z,11Z,14Z,17Z)) (SMP16731); De Novo Triacylglycerol Biosynthesis TG(14:0/22:4(7Z,10Z,13Z,16Z)/22:0) (SMP16712); De Novo Triacylglycerol Biosynthesis TG(14:0/22:4(7Z,10Z,13Z,16Z)/22:1(13Z)) (SMP16720); De Novo Triacylglycerol Biosynthesis TG(14:0/22:4(7Z,10Z,13Z,16Z)/22:2(13Z,16Z)) (SMP16725); De Novo Triacylglycerol Biosynthesis TG(14:0/22:4(7Z,10Z,13Z,16Z)/22:4(7Z,10Z,13Z,16Z)) (SMP16726); De Novo Triacylglycerol Biosynthesis TG(14:0/22:4(7Z,10Z,13Z,16Z)/22:5(4Z,7Z,10Z,13Z,16Z)) (SMP16727); De Novo Triacylglycerol Biosynthesis TG(14:0/22:4(7Z,10Z,13Z,16Z)/22:5(7Z,10Z,13Z,16Z,19Z)) (SMP16732); De Novo Triacylglycerol Biosynthesis TG(14:0/22:4(7Z,10Z,13Z,16Z)/22:6(4Z,7Z,10Z,13Z,16Z,19Z)) (SMP16733); De Novo Triacylglycerol Biosynthesis TG(14:0/22:4(7Z,10Z,13Z,16Z)/24:0) (SMP16713); De Novo Triacylglycerol Biosynthesis TG(14:0/22:4(7Z,10Z,13Z,16Z)/24:1(15Z)) (SMP16721); De Novo Triacylglycerol Biosynthesis TG(14:0/22:5(4Z,7Z,10Z,13Z,16Z)/14:0) (SMP16734); De Novo Triacylglycerol Biosynthesis TG(14:0/22:5(4Z,7Z,10Z,13Z,16Z)/14:1(9Z)) (SMP16741); De Novo Triacylglycerol Biosynthesis TG(14:0/22:5(4Z,7Z,10Z,13Z,16Z)/15:0) (SMP16735); De Novo Triacylglycerol Biosynthesis TG(14:0/22:5(4Z,7Z,10Z,13Z,16Z)/16:0) (SMP16736); De Novo Triacylglycerol Biosynthesis TG(14:0/22:5(4Z,7Z,10Z,13Z,16Z)/16:1(9Z)) (SMP16742); De Novo Triacylglycerol Biosynthesis TG(14:0/22:5(4Z,7Z,10Z,13Z,16Z)/18:0) (SMP16737); De Novo Triacylglycerol Biosynthesis TG(14:0/22:5(4Z,7Z,10Z,13Z,16Z)/18:1(11Z)) (SMP16743); De Novo Triacylglycerol Biosynthesis TG(14:0/22:5(4Z,7Z,10Z,13Z,16Z)/18:1(9Z)) (SMP16744); De Novo Triacylglycerol Biosynthesis TG(14:0/22:5(4Z,7Z,10Z,13Z,16Z)/18:2(9Z,12Z)) (SMP16749); De Novo Triacylglycerol Biosynthesis TG(14:0/22:5(4Z,7Z,10Z,13Z,16Z)/18:3(6Z,9Z,12Z)) (SMP16750); De Novo Triacylglycerol Biosynthesis TG(14:0/22:5(4Z,7Z,10Z,13Z,16Z)/18:3(9Z,12Z,15Z)) (SMP16755); De Novo Triacylglycerol Biosynthesis TG(14:0/22:5(4Z,7Z,10Z,13Z,16Z)/18:4(6Z,9Z,12Z,15Z)) (SMP16756); De Novo Triacylglycerol Biosynthesis TG(14:0/22:5(4Z,7Z,10Z,13Z,16Z)/20:0) (SMP16738); De Novo Triacylglycerol Biosynthesis TG(14:0/22:5(4Z,7Z,10Z,13Z,16Z)/20:1(11Z)) (SMP16745); De Novo Triacylglycerol Biosynthesis TG(14:0/22:5(4Z,7Z,10Z,13Z,16Z)/20:2(11Z,14Z)) (SMP32513); De Novo Triacylglycerol Biosynthesis TG(14:0/22:5(4Z,7Z,10Z,13Z,16Z)/20:3(5Z,8Z,11Z)) (SMP16746); De Novo Triacylglycerol Biosynthesis TG(14:0/22:5(4Z,7Z,10Z,13Z,16Z)/20:3(8Z,11Z,14Z)) (SMP32514); De Novo Triacylglycerol Biosynthesis TG(14:0/22:5(4Z,7Z,10Z,13Z,16Z)/20:4(5Z,8Z,11Z,14Z)) (SMP16751); De Novo Triacylglycerol Biosynthesis TG(14:0/22:5(4Z,7Z,10Z,13Z,16Z)/20:4(8Z,11Z,14Z,17Z)) (SMP16757); De Novo Triacylglycerol Biosynthesis TG(14:0/22:5(4Z,7Z,10Z,13Z,16Z)/20:5(5Z,8Z,11Z,14Z,17Z)) (SMP16758); De Novo Triacylglycerol Biosynthesis TG(14:0/22:5(4Z,7Z,10Z,13Z,16Z)/22:0) (SMP16739); De Novo Triacylglycerol Biosynthesis TG(14:0/22:5(4Z,7Z,10Z,13Z,16Z)/22:1(13Z)) (SMP16747); De Novo Triacylglycerol Biosynthesis TG(14:0/22:5(4Z,7Z,10Z,13Z,16Z)/22:2(13Z,16Z)) (SMP16752); De Novo Triacylglycerol Biosynthesis TG(14:0/22:5(4Z,7Z,10Z,13Z,16Z)/22:4(7Z,10Z,13Z,16Z)) (SMP16753); De Novo Triacylglycerol Biosynthesis TG(14:0/22:5(4Z,7Z,10Z,13Z,16Z)/22:5(4Z,7Z,10Z,13Z,16Z)) (SMP16754); De Novo Triacylglycerol Biosynthesis TG(14:0/22:5(4Z,7Z,10Z,13Z,16Z)/22:5(7Z,10Z,13Z,16Z,19Z)) (SMP16759); De Novo Triacylglycerol Biosynthesis TG(14:0/22:5(4Z,7Z,10Z,13Z,16Z)/22:6(4Z,7Z,10Z,13Z,16Z,19Z)) (SMP16760); De Novo Triacylglycerol Biosynthesis TG(14:0/22:5(4Z,7Z,10Z,13Z,16Z)/24:0) (SMP16740); De Novo Triacylglycerol Biosynthesis TG(14:0/22:5(4Z,7Z,10Z,13Z,16Z)/24:1(15Z)) (SMP16748); De Novo Triacylglycerol Biosynthesis TG(14:0/22:5(7Z,10Z,13Z,16Z,19Z)/14:0) (SMP16869); De Novo Triacylglycerol Biosynthesis TG(14:0/22:5(7Z,10Z,13Z,16Z,19Z)/14:1(9Z)) (SMP16876); De Novo Triacylglycerol Biosynthesis TG(14:0/22:5(7Z,10Z,13Z,16Z,19Z)/15:0) (SMP16870); De Novo Triacylglycerol Biosynthesis TG(14:0/22:5(7Z,10Z,13Z,16Z,19Z)/16:0) (SMP16871); De Novo Triacylglycerol Biosynthesis TG(14:0/22:5(7Z,10Z,13Z,16Z,19Z)/16:1(9Z)) (SMP16877); De Novo Triacylglycerol Biosynthesis TG(14:0/22:5(7Z,10Z,13Z,16Z,19Z)/18:0) (SMP16872); De Novo Triacylglycerol Biosynthesis TG(14:0/22:5(7Z,10Z,13Z,16Z,19Z)/18:1(11Z)) (SMP16878); De Novo Triacylglycerol Biosynthesis TG(14:0/22:5(7Z,10Z,13Z,16Z,19Z)/18:1(9Z)) (SMP16879); De Novo Triacylglycerol Biosynthesis TG(14:0/22:5(7Z,10Z,13Z,16Z,19Z)/18:2(9Z,12Z)) (SMP16884); De Novo Triacylglycerol Biosynthesis TG(14:0/22:5(7Z,10Z,13Z,16Z,19Z)/18:3(6Z,9Z,12Z)) (SMP16885); De Novo Triacylglycerol Biosynthesis TG(14:0/22:5(7Z,10Z,13Z,16Z,19Z)/18:3(9Z,12Z,15Z)) (SMP16890); De Novo Triacylglycerol Biosynthesis TG(14:0/22:5(7Z,10Z,13Z,16Z,19Z)/18:4(6Z,9Z,12Z,15Z)) (SMP16891); De Novo Triacylglycerol Biosynthesis TG(14:0/22:5(7Z,10Z,13Z,16Z,19Z)/20:0) (SMP16873); De Novo Triacylglycerol Biosynthesis TG(14:0/22:5(7Z,10Z,13Z,16Z,19Z)/20:1(11Z)) (SMP16880); De Novo Triacylglycerol Biosynthesis TG(14:0/22:5(7Z,10Z,13Z,16Z,19Z)/20:2(11Z,14Z)) (SMP32515); De Novo Triacylglycerol Biosynthesis TG(14:0/22:5(7Z,10Z,13Z,16Z,19Z)/20:3(5Z,8Z,11Z)) (SMP16881); De Novo Triacylglycerol Biosynthesis TG(14:0/22:5(7Z,10Z,13Z,16Z,19Z)/20:3(8Z,11Z,14Z)) (SMP32516); De Novo Triacylglycerol Biosynthesis TG(14:0/22:5(7Z,10Z,13Z,16Z,19Z)/20:4(5Z,8Z,11Z,14Z)) (SMP16886); De Novo Triacylglycerol Biosynthesis TG(14:0/22:5(7Z,10Z,13Z,16Z,19Z)/20:4(8Z,11Z,14Z,17Z)) (SMP16892); De Novo Triacylglycerol Biosynthesis TG(14:0/22:5(7Z,10Z,13Z,16Z,19Z)/20:5(5Z,8Z,11Z,14Z,17Z)) (SMP16893); De Novo Triacylglycerol Biosynthesis TG(14:0/22:5(7Z,10Z,13Z,16Z,19Z)/22:0) (SMP16874); De Novo Triacylglycerol Biosynthesis TG(14:0/22:5(7Z,10Z,13Z,16Z,19Z)/22:1(13Z)) (SMP16882); De Novo Triacylglycerol Biosynthesis TG(14:0/22:5(7Z,10Z,13Z,16Z,19Z)/22:2(13Z,16Z)) (SMP16887); De Novo Triacylglycerol Biosynthesis TG(14:0/22:5(7Z,10Z,13Z,16Z,19Z)/22:4(7Z,10Z,13Z,16Z)) (SMP16888); De Novo Triacylglycerol Biosynthesis TG(14:0/22:5(7Z,10Z,13Z,16Z,19Z)/22:5(4Z,7Z,10Z,13Z,16Z)) (SMP16889); De Novo Triacylglycerol Biosynthesis TG(14:0/22:5(7Z,10Z,13Z,16Z,19Z)/22:5(7Z,10Z,13Z,16Z,19Z)) (SMP16894); De Novo Triacylglycerol Biosynthesis TG(14:0/22:5(7Z,10Z,13Z,16Z,19Z)/22:6(4Z,7Z,10Z,13Z,16Z,19Z)) (SMP16895); De Novo Triacylglycerol Biosynthesis TG(14:0/22:5(7Z,10Z,13Z,16Z,19Z)/24:0) (SMP16875); De Novo Triacylglycerol Biosynthesis TG(14:0/22:5(7Z,10Z,13Z,16Z,19Z)/24:1(15Z)) (SMP16883); De Novo Triacylglycerol Biosynthesis TG(14:0/22:6(4Z,7Z,10Z,13Z,16Z,19Z)/14:0) (SMP16896); De Novo Triacylglycerol Biosynthesis TG(14:0/22:6(4Z,7Z,10Z,13Z,16Z,19Z)/14:1(9Z)) (SMP16903); De Novo Triacylglycerol Biosynthesis TG(14:0/22:6(4Z,7Z,10Z,13Z,16Z,19Z)/15:0) (SMP16897); De Novo Triacylglycerol Biosynthesis TG(14:0/22:6(4Z,7Z,10Z,13Z,16Z,19Z)/16:0) (SMP16898); De Novo Triacylglycerol Biosynthesis TG(14:0/22:6(4Z,7Z,10Z,13Z,16Z,19Z)/16:1(9Z)) (SMP16904); De Novo Triacylglycerol Biosynthesis TG(14:0/22:6(4Z,7Z,10Z,13Z,16Z,19Z)/18:0) (SMP16899); De Novo Triacylglycerol Biosynthesis TG(14:0/22:6(4Z,7Z,10Z,13Z,16Z,19Z)/18:1(11Z)) (SMP16905); De Novo Triacylglycerol Biosynthesis TG(14:0/22:6(4Z,7Z,10Z,13Z,16Z,19Z)/18:1(9Z)) (SMP16906); De Novo Triacylglycerol Biosynthesis TG(14:0/22:6(4Z,7Z,10Z,13Z,16Z,19Z)/18:2(9Z,12Z)) (SMP16911); De Novo Triacylglycerol Biosynthesis TG(14:0/22:6(4Z,7Z,10Z,13Z,16Z,19Z)/18:3(6Z,9Z,12Z)) (SMP16912); De Novo Triacylglycerol Biosynthesis TG(14:0/22:6(4Z,7Z,10Z,13Z,16Z,19Z)/18:3(9Z,12Z,15Z)) (SMP16917); De Novo Triacylglycerol Biosynthesis TG(14:0/22:6(4Z,7Z,10Z,13Z,16Z,19Z)/18:4(6Z,9Z,12Z,15Z)) (SMP16918); De Novo Triacylglycerol Biosynthesis TG(14:0/22:6(4Z,7Z,10Z,13Z,16Z,19Z)/20:0) (SMP16900); De Novo Triacylglycerol Biosynthesis TG(14:0/22:6(4Z,7Z,10Z,13Z,16Z,19Z)/20:1(11Z)) (SMP16907); De Novo Triacylglycerol Biosynthesis TG(14:0/22:6(4Z,7Z,10Z,13Z,16Z,19Z)/20:2(11Z,14Z)) (SMP32517); De Novo Triacylglycerol Biosynthesis TG(14:0/22:6(4Z,7Z,10Z,13Z,16Z,19Z)/20:3(5Z,8Z,11Z)) (SMP16908); De Novo Triacylglycerol Biosynthesis TG(14:0/22:6(4Z,7Z,10Z,13Z,16Z,19Z)/20:3(8Z,11Z,14Z)) (SMP32518); De Novo Triacylglycerol Biosynthesis TG(14:0/22:6(4Z,7Z,10Z,13Z,16Z,19Z)/20:4(5Z,8Z,11Z,14Z)) (SMP16913); De Novo Triacylglycerol Biosynthesis TG(14:0/22:6(4Z,7Z,10Z,13Z,16Z,19Z)/20:4(8Z,11Z,14Z,17Z)) (SMP16919); De Novo Triacylglycerol Biosynthesis TG(14:0/22:6(4Z,7Z,10Z,13Z,16Z,19Z)/20:5(5Z,8Z,11Z,14Z,17Z)) (SMP16920); De Novo Triacylglycerol Biosynthesis TG(14:0/22:6(4Z,7Z,10Z,13Z,16Z,19Z)/22:0) (SMP16901); De Novo Triacylglycerol Biosynthesis TG(14:0/22:6(4Z,7Z,10Z,13Z,16Z,19Z)/22:1(13Z)) (SMP16909); De Novo Triacylglycerol Biosynthesis TG(14:0/22:6(4Z,7Z,10Z,13Z,16Z,19Z)/22:2(13Z,16Z)) (SMP16914); De Novo Triacylglycerol Biosynthesis TG(14:0/22:6(4Z,7Z,10Z,13Z,16Z,19Z)/22:4(7Z,10Z,13Z,16Z)) (SMP16915); De Novo Triacylglycerol Biosynthesis TG(14:0/22:6(4Z,7Z,10Z,13Z,16Z,19Z)/22:5(4Z,7Z,10Z,13Z,16Z)) (SMP16916); De Novo Triacylglycerol Biosynthesis TG(14:0/22:6(4Z,7Z,10Z,13Z,16Z,19Z)/22:5(7Z,10Z,13Z,16Z,19Z)) (SMP16921); De Novo Triacylglycerol Biosynthesis TG(14:0/22:6(4Z,7Z,10Z,13Z,16Z,19Z)/22:6(4Z,7Z,10Z,13Z,16Z,19Z)) (SMP16922); De Novo Triacylglycerol Biosynthesis TG(14:0/22:6(4Z,7Z,10Z,13Z,16Z,19Z)/24:0) (SMP16902); De Novo Triacylglycerol Biosynthesis TG(14:0/22:6(4Z,7Z,10Z,13Z,16Z,19Z)/24:1(15Z)) (SMP16910); De Novo Triacylglycerol Biosynthesis TG(14:0/24:0/14:0) (SMP16356); De Novo Triacylglycerol Biosynthesis TG(14:0/24:0/14:1(9Z)) (SMP16363); De Novo Triacylglycerol Biosynthesis TG(14:0/24:0/15:0) (SMP16357); De Novo Triacylglycerol Biosynthesis TG(14:0/24:0/16:0) (SMP16358); De Novo Triacylglycerol Biosynthesis TG(14:0/24:0/16:1(9Z)) (SMP16364); De Novo Triacylglycerol Biosynthesis TG(14:0/24:0/18:0) (SMP16359); De Novo Triacylglycerol Biosynthesis TG(14:0/24:0/18:1(11Z)) (SMP16365); De Novo Triacylglycerol Biosynthesis TG(14:0/24:0/18:1(9Z)) (SMP16366); De Novo Triacylglycerol Biosynthesis TG(14:0/24:0/18:2(9Z,12Z)) (SMP16371); De Novo Triacylglycerol Biosynthesis TG(14:0/24:0/18:3(6Z,9Z,12Z)) (SMP16372); De Novo Triacylglycerol Biosynthesis TG(14:0/24:0/18:3(9Z,12Z,15Z)) (SMP16377); De Novo Triacylglycerol Biosynthesis TG(14:0/24:0/18:4(6Z,9Z,12Z,15Z)) (SMP16378); De Novo Triacylglycerol Biosynthesis TG(14:0/24:0/20:0) (SMP16360); De Novo Triacylglycerol Biosynthesis TG(14:0/24:0/20:1(11Z)) (SMP16367); De Novo Triacylglycerol Biosynthesis TG(14:0/24:0/20:2(11Z,14Z)) (SMP32519); De Novo Triacylglycerol Biosynthesis TG(14:0/24:0/20:3(5Z,8Z,11Z)) (SMP16368); De Novo Triacylglycerol Biosynthesis TG(14:0/24:0/20:3(8Z,11Z,14Z)) (SMP32520); De Novo Triacylglycerol Biosynthesis TG(14:0/24:0/20:4(5Z,8Z,11Z,14Z)) (SMP16373); De Novo Triacylglycerol Biosynthesis TG(14:0/24:0/20:4(8Z,11Z,14Z,17Z)) (SMP16379); De Novo Triacylglycerol Biosynthesis TG(14:0/24:0/20:5(5Z,8Z,11Z,14Z,17Z)) (SMP16380); De Novo Triacylglycerol Biosynthesis TG(14:0/24:0/22:0) (SMP16361); De Novo Triacylglycerol Biosynthesis TG(14:0/24:0/22:1(13Z)) (SMP16369); De Novo Triacylglycerol Biosynthesis TG(14:0/24:0/22:2(13Z,16Z)) (SMP16374); De Novo Triacylglycerol Biosynthesis TG(14:0/24:0/22:4(7Z,10Z,13Z,16Z)) (SMP16375); De Novo Triacylglycerol Biosynthesis TG(14:0/24:0/22:5(4Z,7Z,10Z,13Z,16Z)) (SMP16376); De Novo Triacylglycerol Biosynthesis TG(14:0/24:0/22:5(7Z,10Z,13Z,16Z,19Z)) (SMP16381); De Novo Triacylglycerol Biosynthesis TG(14:0/24:0/22:6(4Z,7Z,10Z,13Z,16Z,19Z)) (SMP16382); De Novo Triacylglycerol Biosynthesis TG(14:0/24:0/24:0) (SMP16362); De Novo Triacylglycerol Biosynthesis TG(14:0/24:0/24:1(15Z)) (SMP16370); De Novo Triacylglycerol Biosynthesis TG(14:0/24:1(15Z)/14:0) (SMP16572); De Novo Triacylglycerol Biosynthesis TG(14:0/24:1(15Z)/14:1(9Z)) (SMP16579); De Novo Triacylglycerol Biosynthesis TG(14:0/24:1(15Z)/15:0) (SMP16573); De Novo Triacylglycerol Biosynthesis TG(14:0/24:1(15Z)/16:0) (SMP16574); De Novo Triacylglycerol Biosynthesis TG(14:0/24:1(15Z)/16:1(9Z)) (SMP16580); De Novo Triacylglycerol Biosynthesis TG(14:0/24:1(15Z)/18:0) (SMP16575); De Novo Triacylglycerol Biosynthesis TG(14:0/24:1(15Z)/18:1(11Z)) (SMP16581); De Novo Triacylglycerol Biosynthesis TG(14:0/24:1(15Z)/18:1(9Z)) (SMP16582); De Novo Triacylglycerol Biosynthesis TG(14:0/24:1(15Z)/18:2(9Z,12Z)) (SMP16587); De Novo Triacylglycerol Biosynthesis TG(14:0/24:1(15Z)/18:3(6Z,9Z,12Z)) (SMP16588); De Novo Triacylglycerol Biosynthesis TG(14:0/24:1(15Z)/18:3(9Z,12Z,15Z)) (SMP16593); De Novo Triacylglycerol Biosynthesis TG(14:0/24:1(15Z)/18:4(6Z,9Z,12Z,15Z)) (SMP16594); De Novo Triacylglycerol Biosynthesis TG(14:0/24:1(15Z)/20:0) (SMP16576); De Novo Triacylglycerol Biosynthesis TG(14:0/24:1(15Z)/20:1(11Z)) (SMP16583); De Novo Triacylglycerol Biosynthesis TG(14:0/24:1(15Z)/20:2(11Z,14Z)) (SMP32521); De Novo Triacylglycerol Biosynthesis TG(14:0/24:1(15Z)/20:3(5Z,8Z,11Z)) (SMP16584); De Novo Triacylglycerol Biosynthesis TG(14:0/24:1(15Z)/20:3(8Z,11Z,14Z)) (SMP32522); De Novo Triacylglycerol Biosynthesis TG(14:0/24:1(15Z)/20:4(5Z,8Z,11Z,14Z)) (SMP16589); De Novo Triacylglycerol Biosynthesis TG(14:0/24:1(15Z)/20:4(8Z,11Z,14Z,17Z)) (SMP16595); De Novo Triacylglycerol Biosynthesis TG(14:0/24:1(15Z)/20:5(5Z,8Z,11Z,14Z,17Z)) (SMP16596); De Novo Triacylglycerol Biosynthesis TG(14:0/24:1(15Z)/22:0) (SMP16577); De Novo Triacylglycerol Biosynthesis TG(14:0/24:1(15Z)/22:1(13Z)) (SMP16585); De Novo Triacylglycerol Biosynthesis TG(14:0/24:1(15Z)/22:2(13Z,16Z)) (SMP16590); De Novo Triacylglycerol Biosynthesis TG(14:0/24:1(15Z)/22:4(7Z,10Z,13Z,16Z)) (SMP16591); De Novo Triacylglycerol Biosynthesis TG(14:0/24:1(15Z)/22:5(4Z,7Z,10Z,13Z,16Z)) (SMP16592); De Novo Triacylglycerol Biosynthesis TG(14:0/24:1(15Z)/22:5(7Z,10Z,13Z,16Z,19Z)) (SMP16597); De Novo Triacylglycerol Biosynthesis TG(14:0/24:1(15Z)/22:6(4Z,7Z,10Z,13Z,16Z,19Z)) (SMP16598); De Novo Triacylglycerol Biosynthesis TG(14:0/24:1(15Z)/24:0) (SMP16578); De Novo Triacylglycerol Biosynthesis TG(14:0/24:1(15Z)/24:1(15Z)) (SMP16586); De Novo Triacylglycerol Biosynthesis TG(14:1(9Z)/14:0/14:1(9Z)) (SMP20639); De Novo Triacylglycerol Biosynthesis TG(14:1(9Z)/14:0/16:1(9Z)) (SMP20640); De Novo Triacylglycerol Biosynthesis TG(14:1(9Z)/14:0/18:1(11Z)) (SMP20641); De Novo Triacylglycerol Biosynthesis TG(14:1(9Z)/14:0/18:1(9Z)) (SMP20642); De Novo Triacylglycerol Biosynthesis TG(14:1(9Z)/14:0/18:2(9Z,12Z)) (SMP20647); De Novo Triacylglycerol Biosynthesis TG(14:1(9Z)/14:0/18:3(6Z,9Z,12Z)) (SMP20648); De Novo Triacylglycerol Biosynthesis TG(14:1(9Z)/14:0/18:3(9Z,12Z,15Z)) (SMP20653); De Novo Triacylglycerol Biosynthesis TG(14:1(9Z)/14:0/18:4(6Z,9Z,12Z,15Z)) (SMP20654); De Novo Triacylglycerol Biosynthesis TG(14:1(9Z)/14:0/20:1(11Z)) (SMP20643); De Novo Triacylglycerol Biosynthesis TG(14:1(9Z)/14:0/20:2(11Z,14Z)) (SMP32523); De Novo Triacylglycerol Biosynthesis TG(14:1(9Z)/14:0/20:3(5Z,8Z,11Z)) (SMP20644); De Novo Triacylglycerol Biosynthesis TG(14:1(9Z)/14:0/20:3(8Z,11Z,14Z)) (SMP32524)